Propanoate metabolism in Pseudoxanthomonas suwonensis (strain 11-1)
Subsystem of Path2Models BMID000000141659, a genome-scale metabolic model of Pseudoxanthomonas suwonensis (strain 11-1). It holds 18 reactions and 17 genes.
The model assigns no subsystems; reactions are grouped by the KEGG pathway of their KEGG reaction, so a group may be only a fragment of its pathway. Arrows are two-way because the pipeline did not curate directions.

1. Acetyl-CoA:acetyl-CoA C-acetyltransferase (MNXR341_i), EC 2.3.1.16, 2.3.1.9
   CoA + acetoacetyl-CoA(4-) <-> 2 acetyl-CoA(4-)  (intracellular)
   Genes: Psesu_0097 or Psesu_1637

2. 3-Oxopropanoate:NAD+ oxidoreductase (decarboxylating, CoA-acetylating) (MNXR3607_i), EC 1.2.1.-, 1.2.1.18, 1.2.1.27
   CoA + 3-oxopropanoate + NAD(+) <-> NADH(2-) + CO(2) + acetyl-CoA(4-)  (intracellular)
   Genes: Psesu_2114

3. 3-Oxopropanoate:NADP+ oxidoreductase (decarboxylating, CoA-acetylating) (MNXR5704_i), EC 1.2.1.-, 1.2.1.18
   CO(2) + acetyl-CoA(4-) + NADPH <-> CoA + 3-oxopropanoate + NADP(+)  (intracellular)
   Genes: Psesu_2114

4. L-Alanine:3-oxopropanoate aminotransferase (MNXR738_i), EC 2.6.1.18
   3-oxopropanoate + L-alanine zwitterion <-> beta-alanine zwitterion + pyruvate  (intracellular)
   Genes: Psesu_2112

5. beta-alanine:2-oxoglutarate aminotransferase (MNXR32735_i), EC 2.6.1.19, 2.6.1.55
   3-oxopropanoate + L-glutamate <-> beta-alanine zwitterion + 2-oxoglutarate  (intracellular)
   Genes: Psesu_2112

6. (2S,3R)-3-hydroxybutane-1,2,3-tricarboxylate pyruvate-lyase (succinate-forming) (MNXR3442_i), EC 4.1.3.30
   pyruvate + succinate(2-) <-> (2S,3R)-3-hydroxybutane-1,2,3-tricarboxylate  (intracellular)
   Genes: Psesu_2282

7. (2S,3R)-3-Hydroxybutane-1,2,3-tricarboxylate hydro-lyase (MNXR3548_i), EC 4.2.1.99
   (2S,3R)-3-hydroxybutane-1,2,3-tricarboxylate <-> (Z)-but-2-ene-1,2,3-tricarboxylate + H2O  (intracellular)
   Genes: Psesu_1694

8. 3-oxopropanoate:NADP+ oxidoreductase (CoA-malonylating) (MNXR8994_i), EC 1.2.1.-, 1.2.1.18, 1.2.1.75
   H(+) + malonyl-CoA(5-) + NADPH <-> CoA + 3-oxopropanoate + NADP(+)  (intracellular)
   Genes: Psesu_2114

9. Acetyl-CoA:carbon-dioxide ligase (ADP-forming) (MNXR358_i), EC 6.4.1.2
   H(+) + malonyl-CoA(5-) + ADP + phosphate <-> acetyl-CoA(4-) + ATP + bicarbonate  (intracellular)
   Genes: Psesu_0406 or Psesu_0408 or Psesu_1850 or Psesu_2217

10. (S)-Methylmalonate semialdehyde:NAD+ oxidoreductase (CoA-propanoylating) (MNXR3609_i), EC 1.2.1.27
   CoA + NAD(+) + (S)-methylmalonate semialdehyde <-> NADH(2-) + CO(2) + propionyl-CoA(4-)  (intracellular)
   Genes: Psesu_2114

11. 3-Oxopropanoate:NAD+ oxidoreductase (decarboxylating, CoA-acetylating) (MNXR15324_i), EC 1.2.1.18
   H(+) + NADH(2-) + (R)-methylmalonyl-CoA(5-) <-> CoA + NAD(+) + (S)-methylmalonate semialdehyde  (intracellular)
   Genes: Psesu_2114

12. Propionyladenylate:CoA propionyltransferase (MNXR5630_i), EC 6.2.1.1, 6.2.1.17
   H(+) + AMP + propionyl-CoA(4-) <-> CoA + propanoyl-AMP(1-)  (intracellular)
   Genes: Psesu_2301 or Psesu_0239

13. ATP:propanoate adenylyltransferase (MNXR5887_i), EC 2.8.3.1, 6.2.1.1, 6.2.1.17
   H(+) + ATP + propionate <-> diphosphate(3-) + propanoyl-AMP(1-)  (intracellular)
   Genes: Psesu_2301 or Psesu_0239

14. propanoyl-CoA:oxaloacetate C-propanoyltransferase (thioester-hydrolysing, 1-carboxyethyl-forming) (MNXR3444_i), EC 2.3.3.5, 4.1.3.31
   H2O + oxaloacetate + propionyl-CoA(4-) <-> H(+) + (2R,3S)-2-methylcitrate + CoA  (intracellular)
   Genes: Psesu_2281

15. 3-Hydroxypropionyl-CoA hydro-lyase (MNXR4458_i), EC 4.2.1.116, 4.2.1.17
   H2O + acryloyl-CoA(4-) <-> 3-hydroxypropanoyl-CoA(4-)  (intracellular)
   Genes: Psesu_1994

16. Succinate:CoA ligase (ADP-forming) (MNXR4958_i), EC 6.2.1.4, 6.2.1.5
   ADP + phosphate + succinyl-CoA(5-) <-> CoA + succinate(2-) + ATP  (intracellular)
   Genes: Psesu_0555 or Psesu_0556

17. Succinate:CoA ligase (GDP-forming) (MNXR55927_i), EC 6.2.1.4
   H(+) + CoA + succinate(2-) + GTP <-> GDP(2-) + phosphate + succinyl-CoA(5-)  (intracellular)
   Genes: Psesu_0555 or Psesu_0556

18. (R)-Methylmalonyl-CoA CoA-carbonylmutase (MNXR3604_i), EC 5.4.99.2
   succinyl-CoA(5-) <-> (R)-methylmalonyl-CoA(5-)  (intracellular)
   Genes: Psesu_1629